Taurine and hypotaurine metabolism in Prevotella melaninogenica (strain ATCC 25845 / DSM 7089 / JCM 6325 / VPI 2381 / B282)
Subsystem of Path2Models BMID000000141768, a genome-scale metabolic model of Prevotella melaninogenica (strain ATCC 25845 / DSM 7089 / JCM 6325 / VPI 2381 / B282). It holds 3 reactions and 11 genes.
The model assigns no subsystems; reactions are grouped by the KEGG pathway of their KEGG reaction, so a group may be only a fragment of its pathway. Arrows are two-way because the pipeline did not curate directions.

1. acetyl-CoA:phosphate acetyltransferase (MNXR4502_i), EC 2.3.1.8
   CoA + acetyl phosphate(2-) ⇌ acetyl-CoA(4-) + phosphate  (intracellular)
   Genes: pta [HMPREF0659_A6214] or MetaCyc_GH7V_1208_MONOMER
   KEGG R00230

2. ATP:acetate phosphotransferase (MNXR390_i), EC 2.7.2.1, 2.7.2.15
   acetyl phosphate(2-) + ADP ⇌ acetate + ATP  (intracellular)
   Genes: HMPREF0659_RS06120 [HMPREF0659_A6215] or MetaCyc_GH7V_1209_MONOMER
   KEGG R00315

3. L-glutamate:NAD+ oxidoreductase (deaminating) (MNXR32818_i), EC 1.4.1.2, 1.4.1.3, 1.4.1.4
   H2O + NAD(+) + L-glutamate ⇌ H(+) + NADH(2-) + NH4(+) + 2-oxoglutarate  (intracellular)
   Genes: gdhA [HMPREF0659_A5353] or HMPREF0659_RS02985 [HMPREF0659_A5590] or HMPREF0659_RS02065 [HMPREF0659_A5403] or HMPREF0659_RS09035 [HMPREF0659_A6793] or HMPREF0659_RS09870 [HMPREF0659_A6962] or MetaCyc_GH7V_354_MONOMER or MetaCyc_GH7V_589_MONOMER
   KEGG R00243

Genes: pta, MetaCyc_GH7V_1208_MONOMER, HMPREF0659_RS06120, MetaCyc_GH7V_1209_MONOMER, gdhA, HMPREF0659_RS02985, HMPREF0659_RS02065, HMPREF0659_RS09035, HMPREF0659_RS09870, MetaCyc_GH7V_354_MONOMER, MetaCyc_GH7V_589_MONOMER